Generated by homology with MetaCyc database (JunGeng/Microbiota-D3): peptidoglycan biosynthesis II (staphylococci)
Organism: Blautia obeum ATCC 29174
4 reactions and 4 genes.

reaction | equation | compartment | EC | gene rule | PMID
RXN-8975: UDP-N-acetylmuramoyl-L-alanyl-D-glutamyl-meso-2,6-diaminopimelyl-D-alanyl-D-alanine:di-trans,poly-cis-undecaprenyl phosphate phospho-N-acetylmuramoyl-pentapeptide-transferase | UDP-N-acetyl-alpha-D-muramoyl-L-alanyl-gamma-D-glutamyl-L-lysyl-D-alanyl-D-alanine + di-trans,octa-cis-undecaprenyl phosphate ⇌ undecaprenyl-diphospho-N-acetylmuramoyl-L-alanyl-gamma-D-glutamyl-L-lysyl- D-alanyl-D-alanine + UMP | system | 2.7.8.13 | mraY [WP_044926214.1] | -
RXN-8976: UDP-N-acetylglucosamine--N-acetylmuramyl-(pentapeptide) pyrophosphoryl-undecaprenol N-acetylglucosamine transferase | undecaprenyl-diphospho-N-acetylmuramoyl-L-alanyl-gamma-D-glutamyl-L-lysyl- D-alanyl-D-alanine + UDP-N-acetyl-alpha-D-glucosamine → ditrans,octacis-undecaprenyldiphospho-N-acetyl-(N-acetyl-beta-D-glucosaminyl)muramoyl-L-alanyl-gamma-D-glutamyl-L-lysyl-D-alanyl-D-alanine + H+ + UDP | system | 2.4.1.227 | NQ503_RS02215 [WP_005425916.1] | -
RXN-11291: peptidoglycan glycosyltransferase | 2 ditrans,octacis-undecaprenyldiphospho-N-acetyl-(N-acetylglucosaminyl)muramoyl-L-alanyl-gamma-D-isoglutaminyl-L-lysyl-(glycyl)5-D-alanyl-D-alanine → a peptidoglycan dimer (S. aureus) + H+ + di-trans,octa-cis-undecaprenyl diphosphate | system | 2.4.1.129 | NQ503_RS04025 [WP_005421960.1] | -
RXN-11065: peptidoglycan DD transpeptidase | 2 a peptidoglycan dimer (S. aureus) → a peptidoglycan with D,D cross-link (S. aureus) + D-alanine | system | 3.4.16.4 | NQ503_RS05845 [WP_005426524.1] | -

Genes: NQ503_RS02215, mraY, NQ503_RS04025, NQ503_RS05845